AGORA2 Escherichia coli O104 H4 str ON2011: Alanine and aspartate metabolism
Organism: Escherichia coli O104 H4 str ON2011
12 reactions and 18 genes.

reaction | equation | compartment | EC | gene rule | PMID
ALAR: Alanine Racemase | L-alanine <=> D-alanine | cytosol | 5.1.1.1 | 1136218.3.2027.peg or 1136218.3.4978.peg | -
ALAALA: D-alanine--D-alanine ligase (EC 6.3.2.4) | 2 D-alanine + ATP => ADP + D-Alanyl-D-alanine + H+ + phosphate | cytosol | 6.3.2.4 | - | -
DAAD: D-Amino acid dehydrogenase | D-alanine + FAD + H2O => FADH2 + Ammonium + Pyruvate | cytosol | 1.4.99.1 | WP_001266908.1 or O79_RS0110080 | -
NACASPAH: N-Acetyl-L-Aspartate Amidohydrolase | N-acetyl-L-aspartate(2-) + H2O => Acetate + L-aspartate | cytosol | 3.5.1.15 | O79_RS0106490 | -
ARGSS: Argininosuccinate Synthase | L-aspartate + ATP + L-citrulline => AMP + N(omega)-(L-Arginino)succinate + H+ + Diphosphate | cytosol | 6.3.4.5 | 1136218.3.4017_23.peg | -
ARGSL: Argininosuccinate Lyase | N(omega)-(L-Arginino)succinate <=> L-arginine + Fumarate | cytosol | 4.3.2.1 | 1136218.3.2068_25.peg or 1136218.3.4885_26.peg | -
ASNS1: Asparagine Synthase (Glutamine-Hydrolysing) | L-aspartate + ATP + L-glutamine + H2O => AMP + L-asparagine + L-glutamate + H+ + Diphosphate | cytosol | 6.3.5.4 | 1136218.3.2757_11.peg | -
ASPNH4L: L Aspartate ammonia ligase ADP forming | L-aspartate + ATP + Ammonium <=> ADP + L-asparagine + H+ + phosphate | cytosol | - | O79_RS0119020 | -
r0127: L-Asparagine Amidohydrolase / Cyanoamino Acid Metabolism / Nitrogen Metabolism Ec:3.5.1.1 Ec:3.5.1.38 | L-asparagine + H2O => L-aspartate + Ammonium | cytosol | 3.5.1.38 | 1136218.3.1324_16.peg or 1136218.3.24_15.peg | -
ASNS2: asparagine synthetase | L-aspartate + ATP + Ammonium => AMP + L-asparagine + H+ + Diphosphate | cytosol | 6.3.1.1 | 1136218.3.4672.peg | -
ASPT: L-aspartase | L-aspartate => Fumarate + Ammonium | cytosol | 4.3.1.1 | O79_RS0118395 or WP_000069437.1 | -
ASPTA: Aspartate Transaminase | 2-Oxoglutarate + L-aspartate <=> L-glutamate + Oxaloacetate | cytosol | 2.6.1.1 | 1136218.3.1760.peg or 1136218.3.2446.peg or 1136218.3.3494.peg | -